Androgen metabolism in Homo sapiens
Subsystem of Generic genome-scale metabolic model of Homo sapiens (QuantitativeBiology/ai-hackathon-humangem), a genome-scale metabolic model of Homo sapiens. It holds 36 reactions and 22 genes.

- H+ + NADPH + O2 + pregnenolone => 17alpha-hydroxypregnenolone + H2O + NADP+ in the endoplasmic reticulum. cytochrome P450 (pregnenolone) (EC 1.14.14.19), encoded by CYP17A1.
- 17alpha-hydroxypregnenolone + NADPH + O2 <=> acetate + dehydroepiandrosterone + H2O + NADP+ in the endoplasmic reticulum. cytochrome P450 (17alpha-hydroxypregnenolone) (EC 1.14.99.-), encoded by CYP17A1. PMID 7578007, 10049998, 7578007, 10049998.
- dehydroepiandrosterone + NAD+ => 5-androstene-3,17-dione + H+ + NADH in the endoplasmic reticulum. dehydroepiandrosterone:NAD+ oxidoreductase (EC 1.1.1.145), encoded by HSD3B1 or HSD3B2.
- 5-androstene-3,17-dione + H+ + NAD+ => 4-androstene-3,17-dione + NADH in the endoplasmic reticulum. steroid Delta-isomerase (5-androstene-3,17-dione) (EC 5.3.3.1), encoded by HSD3B1 or HSD3B2. PMID 2243100, 9536209.
- 4-androstene-3,17-dione + H+ + NADPH => NADP+ + testosterone in the endoplasmic reticulum. testosterone:NADP+ 17-oxidoreductase (EC 1.1.1.62, 1.1.1.64), encoded by HSD17B6 or HSD17B1 or HSD17B3 or HSD17B7 or HSD17B12 or AKR1C3 or HSD17B11. PMID 10049998.
- H+ + NADPH + testosterone => 5-alpha-dihydrotestosterone + NADP+ in the endoplasmic reticulum. dihydrotestosterone:NADP+ delta4-oxidoreductase (EC 1.3.1.22), encoded by SRD5A3 or SRD5A1 or SRD5A2. PMID 2339109, 1944596, 9208814, 17986282, 9536209.
- 5-alpha-dihydrotestosterone + NADH <=> androstenediol + H+ + NAD+ in the endoplasmic reticulum. 3beta-hydroxy-Delta(5)-steroid dehydrogenase (5-alpha-dihydrotestosterone) (EC 1.1.1.145), encoded by HSD3B1 or HSD3B2. PMID 11134149, 10487690.
- 5-alpha-dihydrotestosterone + H+ + sulfate <=> 5alpha-dihydrotestosterone-sulfate + H2O in the endoplasmic reticulum. Steryl-Sulfatase (EC 3.1.6.2), encoded by STS. PMID 11886493.
- 4-androstene-3,17-dione + H+ + NADPH <=> 5alpha-androstane-3,17-dione + NADP+ in the endoplasmic reticulum. 5alpha-androstane-3,17-dione:NADP+ delta4-oxidoreductase (EC 1.3.1.22), encoded by SRD5A3 or SRD5A1 or SRD5A2.
- 5alpha-androstane-3,17-dione + H+ + NADH => androsterone + NAD+ in the endoplasmic reticulum. Androsterone:NAD+ oxidoreductase (EC 1.1.1.209, 1.1.1.213, 1.1.1.50), encoded by AKR1C2 or AKR1C1 or AKR1C3 or AKR1C4.
- androsterone + H+ + sulfate <=> androsterone sulfate + H2O in the endoplasmic reticulum. Steryl-Sulfatase (EC 3.1.6.2), encoded by STS. PMID 2969800.
- 5alpha-androstane-3,17-dione + H+ + NADPH => androsterone + NADP+ in the endoplasmic reticulum. Androsterone:NADP+ oxidoreductase (EC 1.1.1.209, 1.1.1.213, 1.1.1.50), encoded by AKR1C2 or AKR1C1 or AKR1C3 or AKR1C4.
- androsterone sulfate + H2O <=> androsterone + H+ + sulfate in the cytosol. steroid sulfatase (androsterone sulfate) (EC 3.1.6.2), encoded by STS. PMID 2969800.
- 5-alpha-dihydrotestosterone + H+ + sulfate <=> 5alpha-dihydrotestosterone-sulfate + H2O in the cytosol. steroid sulfatase (5-alpha-dihydrotestosterone) (EC 3.1.6.2), encoded by STS. PMID 11886493.
- androstenediol + H+ + NAD+ <=> 5-alpha-dihydrotestosterone + NADH in the mitochondria. 3Beta-Hydroxy-Delta5-Steroid Dehydrogenase (EC 1.1.1.145), encoded by HSD3B1 or HSD3B2. PMID 10487690, 11134149.
- 5-alpha-dihydrotestosterone + H+ + sulfate <=> 5alpha-dihydrotestosterone-sulfate + H2O in the lysosome. Steryl-Sulfatase (EC 3.1.6.2), encoded by STS. PMID 11886493.
- androsterone + H+ + sulfate <=> androsterone sulfate + H2O in the lysosome. Steryl-Sulfatase (EC 3.1.6.2), encoded by STS. PMID 2969800.
- H+ + NADPH + O2 + pregnenolone => 17alpha-hydroxypregnenolone + H2O + NADP+ in the cytosol. cytochrome P450 (pregnenolone) (EC 1.14.14.19), encoded by CYP17A1. PMID 10406467.
- 17alpha-hydroxypregnenolone + 2 H+ + 2 NADPH + O2 => acetaldehyde + dehydroepiandrosterone + 2 H2O + 2 NADP+ in the cytosol. cytochrome P450 (17alpha-hydroxypregnenolone) (EC 1.14.14.32), encoded by CYP17A1. PMID 10406467, 9536209.
- dehydroepiandrosterone + NAD+ => 5-androstene-3,17-dione + H+ + NADH in the cytosol. dehydroepiandrosterone:NAD+ oxidoreductase (EC 1.1.1.145), encoded by HSD3B1 or HSD3B2.
- 5-androstene-3,17-dione + H+ + NAD+ => 4-androstene-3,17-dione + NADH in the cytosol. steroid Delta-isomerase (5-androstene-3,17-dione) (EC 5.3.3.1), encoded by HSD3B1 or HSD3B2. PMID 2243100, 9536209.
- 4-androstene-3,17-dione + H+ + NADPH => NADP+ + testosterone in the cytosol. testosterone:NADP+ 17-oxidoreductase (EC 1.1.1.62, 1.1.1.64), encoded by HSD17B6 or HSD17B2 or HSD17B1 or HSD17B3 or HSD17B7 or AKR1C3 or HSD17B11 or HSD17B8. PMID 2197970, 8547185, 8075637, 9536209, 10049998.
- H+ + NADPH + testosterone => 5-alpha-dihydrotestosterone + NADP+ in the cytosol. dihydrotestosterone:NADP+ delta4-oxidoreductase (EC 1.3.1.22), encoded by SRD5A3 or SRD5A1 or SRD5A2. PMID 2339109, 1944596, 9208814, 17986282, 9536209.
- 5-alpha-dihydrotestosterone + H+ + NADPH <=> 5alpha-androstane-3alpha,17beta-diol + NADP+ in the cytosol. 3beta-Hydroxysteroid:NADP+ oxidoreductase (EC 1.1.1.50), encoded by AKR1C4. PMID 11134149, 10487690.
- 5-alpha-dihydrotestosterone + NADH <=> androstenediol + H+ + NAD+ in the cytosol. 3beta-hydroxy-Delta(5)-steroid dehydrogenase (5-alpha-dihydrotestosterone) (EC 1.1.1.145), encoded by HSD3B1 or HSD3B2. PMID 11134149, 10487690.
- 4-androstene-3,17-dione + H+ + NADPH <=> 5alpha-androstane-3,17-dione + NADP+ in the cytosol. 5alpha-androstane-3,17-dione:NADP+ delta4-oxidoreductase (EC 1.3.1.3, 1.3.99.6), encoded by AKR1D1.
- 5alpha-androstane-3,17-dione + H+ + NADH => androsterone + NAD+ in the cytosol. Androsterone:NAD+ oxidoreductase (EC 1.1.1.209, 1.1.1.213, 1.1.1.50), encoded by AKR1C2 or AKR1C1 or AKR1C3 or AKR1C4.
- 5alpha-androstane-3,17-dione + H+ + NADPH => androsterone + NADP+ in the cytosol. Androsterone:NADP+ oxidoreductase (EC 1.1.1.209, 1.1.1.213, 1.1.1.50), encoded by AKR1C2 or AKR1C1 or AKR1C3 or AKR1C4.
- dehydroepiandrosterone + PAPS => dehydroepiandrosterone sulfate + H+ + PAP in the cytosol. 3'-phosphoadenylylsulfate:alcohol sulfotransferase (EC 2.8.2.4), encoded by SULT1E1. PMID 7589785, 10049998.
- 17alpha-hydroxypregnenolone + NADPH + O2 => acetate + dehydroepiandrosterone + H2O + NADP+ in the cytosol. cytochrome P450 (17alpha-hydroxypregnenolone) (EC 1.14.99.-), encoded by CYP17A1. PMID 7578007, 10049998, 7578007, 10049998.
- 17alpha-hydroxypregnenolone + PAPS => 17alpha-hydroxypregnenolone sulfate + H+ + PAP in the cytosol. sulfotransferase (17alpha-hydroxypregnenolone) (EC 2.8.2.2), encoded by SULT2B1. PMID 1606923, 10049998.
- 17alpha-hydroxypregnenolone sulfate + H2O => 17alpha-hydroxypregnenolone + H+ + sulfate in the cytosol. steroid sulfatase (17alpha-hydroxypregnenolone sulfate) (EC 3.1.6.2), encoded by STS. PMID 1606923, 10049998.
- 17alpha-hydroxypregnenolone + NAD+ => H+ + NADH + pregn-5-ene-3,20-dione-17-ol in the cytosol. 17alpha-Hydroxypregnenolone:NAD+ 3-oxidoreductase (EC 1.1.1.145), encoded by HSD3B1 or HSD3B2. PMID 2243100, 2770297, 1944309, 12832414.
- pregn-5-ene-3,20-dione-17-ol => 17alpha-hydroxyprogesterone in the cytosol. steroid Delta-isomerase (pregn-5-ene-3,20-dione-17-ol) (EC 5.3.3.1), encoded by HSD3B1 or HSD3B2. PMID 2243100.
- PAPS + pregnenolone => H+ + PAP + pregnenolone sulfate in the cytosol. 3'-phosphoadenylyl-sulfate:pregnenolone sulfotransferase (EC 2.8.2.2), encoded by SULT2B1.
- H2O + pregnenolone sulfate => H+ + pregnenolone + sulfate in the cytosol. Pregnenolone-sulfate sulfohydrolase (EC 3.1.6.2), encoded by STS. PMID 10049998, 1606923.

Genes: CYP17A1, SULT2B1, STS, HSD3B1, HSD3B2, SULT1E1, HSD17B6, HSD17B2, HSD17B1, HSD17B3, HSD17B7, AKR1C3, HSD17B11, HSD17B8, HSD17B12, SRD5A3, SRD5A1, SRD5A2, AKR1C4, AKR1D1, AKR1C2, AKR1C1